One subsystem of Variovorax_paradoxus_EPS_SEED_model (yw595/SEED), a genome-scale metabolic model of Variovorax paradoxus EPS: 7 reactions and 6 genes.
The model file names no subsystems; reactions are grouped by the subsystem or pathway that their identifiers have in BiGG, VMH, KEGG or MetaCyc, so a group may be only a fragment of its pathway.

1. Maltose alpha-D-glucosylmutase, EC 5.4.99.16
   Maltose <-> TRHL  (cytosol)
   Genes: peg.3045

2. beta-D-Glucose 1-phosphate 1,6-phosphomutase, EC 5.4.2.6
   beta-D-Glucose 1-phosphate <-> beta-D-Glucose 6-phosphate  (cytosol)
   Genes: peg.4428

3. ATP:alpha-D-glucose-1-phosphate adenyltransferase, EC 2.7.7.27
   ATP + Glucose-1-phosphate <-> PPi + ADPglucose  (cytosol)
   Genes: peg.456

4. 1,4-beta-D-Glucan glucohydrolase, EC 3.2.1.74
   H2O + CELB <-> 2 D-Glucose  (cytosol)
   Genes: peg.3610

5. alpha-D-Glucoside glucohydrolase, EC 3.2.1.20
   H2O + Maltose <-> 2 D-Glucose  (cytosol)
   Genes: peg.459

6. Trehalose-6-phosphate phosphohydrolase, EC 3.1.3.12
   H2O + Trehalose 6-phosphate -> Phosphate + H+ + TRHL  (cytosol)
   Genes: peg.1086

7. beta-D-Glucoside glucohydrolase, EC 3.2.1.21
   H2O + CELB <-> 2 beta-D-Glucose  (cytosol)
   Genes: peg.3610

Genes: peg.3045, peg.4428, peg.456, peg.3610, peg.1086, peg.459

Subsystem: Starch and sucrose metabolism